SRR9220156.asm1 (Gibbons-Lab/2021_microbiome_course_data): Polyprenyl Metabolism
Organism: an organism or community that the file does not name
6 reactions and 4 genes.
The model file names no subsystems; reactions are grouped by the subsystem or pathway that their identifiers have in BiGG, VMH, KEGG or MetaCyc, so a group may be only a fragment of its pathway.

1. HMEDS
   2-C-methyl-D-erythritol 2,4-cyclodiphosphate + 2 Reduced ferredoxin -> 2 Oxidized ferredoxin + H2O + Hmbpp c  (cytosol)
   Genes: k141_140_62

2. HMEDR
   2 H+ + Hmbpp c + NADH -> H2O + Isopentenyl diphosphate + NAD+  (cytosol)
   Genes: k141_285_82

3. Decaprenyl synthase (DPPS), EC 2.5.1.91
   Farnesyl diphosphate + 7 Isopentenyl diphosphate -> All trans Decaprenyl diphosphate + 7 Diphosphate  (cytosol)
   Genes: k141_30_39 or k141_63_36

4. Undecaprenyl-diphosphate synthase (UDPDPS)
   All trans Decaprenyl diphosphate + Isopentenyl diphosphate + H+ -> Diphosphate + Undecaprenyl diphosphate  (cytosol)
   Genes: k141_30_39

5. IPDPUDCT
   Geranylgeranyl diphosphate + 7 Isopentenyl diphosphate + H+ -> 7 Diphosphate + Undecaprenyl diphosphate  (cytosol)
   Genes: k141_30_39

6. 2C-methyl-D-erythritol 2,4 cyclodiphosphate dehydratase (MECDPDH)
   2-C-methyl-D-erythritol 2,4-cyclodiphosphate + H+ -> 1-hydroxy-2-methyl-2-(E)-butenyl 4-diphosphate + H2O  (cytosol)
   Genes: k141_140_62